Path2Models BMID000000140572: Propanoate metabolism
Organism: Dehalogenimonas lykanthroporepellens (strain ATCC BAA-1523 / JCM 15061 / BL-DC-9)
4 reactions and 7 genes.
The model assigns no subsystems; reactions are grouped by the KEGG pathway of their KEGG reaction, so a group may be only a fragment of its pathway. Arrows are two-way because the pipeline did not curate directions.

1. glycerone-phosphate phosphate-lyase (methylglyoxal-forming), EC 4.2.3.3
   methylglyoxal + phosphate <=> glycerone phosphate  (intracellular)
   Genes: Dehly_1317 or MetaCyc_GH8P_1358_MONOMER
   KEGG R01016

2. Propionyladenylate:CoA propionyltransferase, EC 6.2.1.1, 6.2.1.17
   H(+) + AMP + propionyl-CoA(4-) <=> CoA + propanoyl-AMP(1-)  (intracellular)
   Genes: Dehly_1002
   KEGG R00926

3. ATP:propanoate adenylyltransferase, EC 2.8.3.1, 6.2.1.1, 6.2.1.17
   H(+) + ATP + propionate <=> diphosphate(3-) + propanoyl-AMP(1-)  (intracellular)
   Genes: Dehly_1002
   KEGG R01354

4. 2-oxobutanoate:ferredoxin 2-oxidoreductase (CoA-propanoylating), EC 1.2.7.1, 1.2.7.2
   2 H(+) + CO(2) + 2 reduced ferredoxin + propionyl-CoA(4-) <=> CoA + 2-oxobutanoate + 2 oxidized ferredoxin  (intracellular)
   Genes: Dehly_0626 or Dehly_0627 or Dehly_0628 or Dehly_0629
   KEGG R01199

Genes: Dehly_1317, MetaCyc_GH8P_1358_MONOMER, Dehly_1002, Dehly_0626, Dehly_0627, Dehly_0628, Dehly_0629